Citrate cycle (TCA cycle) - Streptococcus mutans UA159 (serotype c)
KEGG pathway smu00020
Organism: Streptococcus mutans UA159 (serotype c) (Prokaryotes > Bacteria > Bacilli > Streptococcus)
Projected from a reference pathway through KEGG orthologs, so not all of it need apply to this organism.
Class: Metabolism > Carbohydrate metabolism

## Citrate cycle, first carbon oxidation, oxaloacetate => 2-oxoglutarate (module M00010, complete in this genome)
1) Oxaloacetate + Acetyl-CoA <=> Citrate. Citrate + CoA <=> Acetyl-CoA + H2O + Oxaloacetate (R00351, EC 2.3.3.1, 2.3.3.5). Catalysed by citrate synthase: citZ (SMU_671).
2) Citrate <=> Isocitrate. Citrate <=> cis-Aconitate + H2O (R01325, EC 4.2.1.3). Catalysed by aconitate hydratase: citB (SMU_670). Then: Isocitrate <=> cis-Aconitate + H2O (R01900, EC 4.2.1.3). Catalysed by aconitate hydratase: citB. Alternatively: Citrate <=> Isocitrate (R01324, EC 4.2.1.3). Catalysed by aconitate hydratase: citB.
3) Isocitrate => 2-Oxoglutarate. Isocitrate + NADP+ <=> Oxalosuccinate + NADPH + H+ (R01899, EC 1.1.1.42). Catalysed by isocitrate dehydrogenase: idh (SMU_672). Then: Oxalosuccinate <=> 2-Oxoglutarate + CO2 (R00268, EC 1.1.1.42). Catalysed by isocitrate dehydrogenase: idh. Alternatively: Isocitrate + NADP+ <=> 2-Oxoglutarate + CO2 + NADPH + H+ (R00267, EC 1.1.1.42). Catalysed by isocitrate dehydrogenase: idh.

## Pyruvate oxidation, pyruvate => acetyl-CoA (module M00307, complete in this genome)
1) Pyruvate + Thiamin diphosphate => 2-(alpha-Hydroxyethyl)thiamine diphosphate. Pyruvate + Thiamin diphosphate <=> 2-(alpha-Hydroxyethyl)thiamine diphosphate + CO2 (R00014, EC 1.2.4.1). Catalysed by pyruvate dehydrogenase E1 component subunit alpha: adhA (SMU_127); pyruvate dehydrogenase E1 component subunit beta: adhB (SMU_128).
2) 2-(alpha-Hydroxyethyl)thiamine diphosphate + Enzyme N6-(lipoyl)lysine <=> [Dihydrolipoyllysine-residue acetyltransferase] S-acetyldihydrolipoyllysine + Thiamin diphosphate (R03270, EC 1.2.4.1). Catalysed by pyruvate dehydrogenase E1 component subunit alpha: adhA; pyruvate dehydrogenase E1 component subunit beta: adhB.
3) [Dihydrolipoyllysine-residue acetyltransferase] S-acetyldihydrolipoyllysine <=> Acetyl-CoA + Enzyme N6-(dihydrolipoyl)lysine. Acetyl-CoA + Enzyme N6-(dihydrolipoyl)lysine <=> CoA + [Dihydrolipoyllysine-residue acetyltransferase] S-acetyldihydrolipoyllysine (R02569, EC 2.3.1.12). Catalysed by pyruvate dehydrogenase E2 component (dihydrolipoyllysine-residue acetyltransferase): adhC (SMU_129), pdhC (SMU_1421).
  Alternative to steps 1-3: Pyruvate => Acetyl-CoA. Pyruvate + CoA + NAD+ <=> Acetyl-CoA + CO2 + NADH + H+ (R00209, EC 1.2.1.104). Catalysed by pyruvate dehydrogenase E1 component subunit alpha: adhA; pyruvate dehydrogenase E1 component subunit beta: adhB; dihydrolipoyl dehydrogenase: adhD (SMU_130), pdhD (SMU_1424); pyruvate dehydrogenase E2 component (dihydrolipoyllysine-residue acetyltransferase): adhC, pdhC.
4) Enzyme N6-(dihydrolipoyl)lysine <=> Enzyme N6-(lipoyl)lysine. Enzyme N6-(dihydrolipoyl)lysine + NAD+ <=> Enzyme N6-(lipoyl)lysine + NADH + H+ (R07618, EC 1.8.1.4). Catalysed by dihydrolipoyl dehydrogenase: adhD, pdhD.

## Further reactions
  Oxaloacetate => Phosphoenolpyruvate. ATP + Oxaloacetate <=> ADP + Phosphoenolpyruvate + CO2 (R00341, EC 4.1.1.49). Catalysed by phosphoenolpyruvate carboxykinase (ATP): pckA (SMU_1389).

## Modules complete in this genome
  Citrate cycle, first carbon oxidation, oxaloacetate => 2-oxoglutarate (M00010)
  Pyruvate oxidation, pyruvate => acetyl-CoA (M00307)
